A KEGG organism pathway
Organism: Brassica napus (rape) (Eukaryotes > Plants > Eudicots > Mustard family) (part 2 of 2)
Derived from the reference map by orthology, which does not show that the pathway is active here.

[Reaction sequence 5]
Step 4: 2-Oxoglutarate + Enzyme N6-(lipoyl)lysine => [Dihydrolipoyllysine-residue succinyltransferase] S-succinyldihydrolipoyllysine. 2-Oxoglutarate + Thiamin diphosphate <=> 3-Carboxy-1-hydroxypropyl-ThPP + CO2 (R00621, EC 1.2.4.2). Catalysed by 2-oxoglutarate dehydrogenase E1 component: 106348097, 106348184, 106352893, 106366683, 106425222, 125588881. Then: 3-Carboxy-1-hydroxypropyl-ThPP + Enzyme N6-(lipoyl)lysine <=> [Dihydrolipoyllysine-residue succinyltransferase] S-succinyldihydrolipoyllysine + Thiamin diphosphate (R03316, EC 1.2.4.2). Catalysed by 2-oxoglutarate dehydrogenase E1 component: 106348097, 106348184, 106352893, 106366683, 106425222, 125588881. Alternatively: 2-Oxoglutarate + Enzyme N6-(lipoyl)lysine <=> [Dihydrolipoyllysine-residue succinyltransferase] S-succinyldihydrolipoyllysine + CO2 (R01700, EC 1.2.4.2). Catalysed by 2-oxoglutarate dehydrogenase E1 component: 106348097, 106348184, 106352893, 106366683, 106425222, 125588881.
Step 5: [Dihydrolipoyllysine-residue succinyltransferase] S-succinyldihydrolipoyllysine => Succinyl-CoA + Enzyme N6-(dihydrolipoyl)lysine. Succinyl-CoA + Enzyme N6-(dihydrolipoyl)lysine <=> CoA + [Dihydrolipoyllysine-residue succinyltransferase] S-succinyldihydrolipoyllysine (R02570, EC 2.3.1.61). Catalysed by 2-oxoglutarate dehydrogenase E2 component (dihydrolipoamide succinyltransferase): 106345997, 106347319, 106350074, 106353595, 106362170, 106371324, 106390036, 106411033, 106413867, 106420815, 106421000, 111201421, 111211582.
Step 6: Enzyme N6-(dihydrolipoyl)lysine => Enzyme N6-(lipoyl)lysine. Enzyme N6-(dihydrolipoyl)lysine + NAD+ <=> Enzyme N6-(lipoyl)lysine + NADH + H+ (R07618, EC 1.8.1.4). Catalysed by dihydrolipoyl dehydrogenase: 106346399, 106358154, 106406428, 106418392, 106439448, 106446625, 106452089, 111207106, 111213442, 125574820, 125574907.
Step 7: Succinyl-CoA <=> Succinate. GTP + Succinate + CoA <=> GDP + Orthophosphate + Succinyl-CoA (R00432, EC 6.2.1.4). Catalysed by succinyl-CoA synthetase alpha subunit: 106380527, 106384976, 106396384, 106405818, 106419257, 106439890, 111204255, 125579085, 125581381, 125589690; succinyl-CoA synthetase beta subunit: 106357563, 106380702, 106390257, 106450624. Alternatively: ITP + Succinate + CoA <=> IDP + Orthophosphate + Succinyl-CoA (R00727, EC 6.2.1.4). Catalysed by succinyl-CoA synthetase alpha subunit: 106380527, 106384976, 106396384, 106405818, 106419257, 106439890, 111204255, 125579085, 125581381, 125589690; succinyl-CoA synthetase beta subunit: 106357563, 106380702, 106390257, 106450624.
Step 8: Succinate <=> Fumarate. Quinone + Succinate <=> Hydroquinone + Fumarate (R02164, EC 1.3.5.1). Catalysed by succinate dehydrogenase (ubiquinone) flavoprotein subunit: 106351949, 106358341, 106366291, 106382939, 106386307, 106390363, 106393544, 111203424, 111211824, 125575052; succinate dehydrogenase (ubiquinone) iron-sulfur subunit: 106349257, 106356668, 106375496, 106375497, 106380172, 106393252, 106399446, 106401863, 106428670, 106428844, 111198745, 111213968, 125597776; succinate dehydrogenase (ubiquinone) cytochrome b560 subunit: 106419495, 106440390; succinate dehydrogenase (ubiquinone) subunit 4: 106415722, 106438284, 106438303, 106450504, 111215535.
Step 9: Fumarate <=> (S)-Malate. (S)-Malate <=> Fumarate + H2O (R01082, EC 4.2.1.2). Catalysed by fumarate hydratase, class II: 106381166, 106394343, 106394354, 106394362, 106422439, 106423803, 106450437.
Step 10: (S)-Malate <=> Oxaloacetate. (S)-Malate + NAD+ <=> Oxaloacetate + NADH + H+ (R00342, EC 1.1.1.37). Catalysed by malate dehydrogenase: 106366626, 106366627, 106371017, 106371018, 106371475, 106399170, 106424310, 106432835, 111200414; malate dehydrogenase: 106345918, 106360426, 106368823, 106375313, 106382950, 106385336, 106392118, 106395698, 106411165, 106419426, 106435055, 106436431, 106440395, 106446447, 106448011, 106451158, 106451462, 106451463, 106451596, 111198961, 125597624.

[Reaction sequence 6]
Step 1: Phosphoenolpyruvate => Oxaloacetate. Orthophosphate + Oxaloacetate <=> H2O + Phosphoenolpyruvate + CO2 (R00345, EC 4.1.1.31). Catalysed by phosphoenolpyruvate carboxylase: 106347139, 106347257, 106355882, 106357095, 106360421, 106377292, 106386239, 106389197, 106391718, 106391948, 106397771, 106401322, 106402989, 106409956, 106423444, 106439388, 106447588, 106450613, 125575183.
Step 2: Oxaloacetate <=> L-Aspartate. L-Aspartate + 2-Oxoglutarate <=> Oxaloacetate + L-Glutamate (R00355, EC 2.6.1.1). Catalysed by aspartate aminotransferase, cytoplasmic: 106355381, 106364273, 106367866, 106368856, 106371800, 106380752, 106394680, 106399916, 106399919, 106425823, 106429959, 106430231, 106446623, 106448593, 125593388; aspartate aminotransferase, mitochondrial: 106348365, 106406282, 106451368.
Step 3: L-Aspartate <=> Oxaloacetate. Reaction R00355 (106355381, 106364273, 106367866, 106368856, 106371800, 106380752, 106394680, 106399916, 106399919, 106425823, 106429959, 106430231, 106446623, 106448593, 125593388, 106348365, 106406282, 106451368), as in step 2 of reaction sequence 6.
Step 4: Oxaloacetate <=> (S)-Malate. Reaction R00342 (106366626, 106366627, 106371017, 106371018, 106371475, 106399170, 106424310, 106432835, 111200414, 106345918, 106360426, 106368823, 106375313, 106382950, 106385336, 106392118, 106395698, 106411165, 106419426, 106435055, 106436431, 106440395, 106446447, 106448011, 106451158, 106451462, 106451463, 106451596, 111198961, 125597624), as in step 10 of reaction sequence 5.
Step 5: (S)-Malate <=> Pyruvate. (S)-Malate + NAD+ <=> Pyruvate + CO2 + NADH + H+ (R00214, EC 1.1.1.39). Catalysed by malate dehydrogenase (decarboxylating): 106365524, 106366363, 106388718, 106410651, 106434956, 106438600.
Step 6: Pyruvate <=> L-Alanine. L-Alanine + 2-Oxoglutarate <=> Pyruvate + L-Glutamate (R00258, EC 2.6.1.2). Catalysed by alanine transaminase: 106346700, 106349887, 106387618, 106415926, 106416035, 106434913, 106434914, 106447239; glutamate--glyoxylate aminotransferase: 106358129, 106390498, 106401320, 106406022, 106415204, 106434229, 106440992, 111207231.
Step 7: L-Alanine <=> Pyruvate. Reaction R00258 (106346700, 106349887, 106387618, 106415926, 106416035, 106434913, 106434914, 106447239, 106358129, 106390498, 106401320, 106406022, 106415204, 106434229, 106440992, 111207231), as in step 6 of reaction sequence 6.
Step 8: Pyruvate => Phosphoenolpyruvate. ATP + Pyruvate + Orthophosphate <=> AMP + Phosphoenolpyruvate + Diphosphate (R00206, EC 2.7.9.1). Catalysed by pyruvate, orthophosphate dikinase: 106352550, 106380628, 106400973, 106440038, 106445812.

[Reaction sequence 7]
Step 1: Acetyl-CoA + Oxaloacetate <=> Citrate. Reaction R00351 (106347970, 106353174, 106361772, 106363599, 106368296, 106368297, 106368298, 106368301, 106377405, 106388350, 106391802, 106396466, 106396467, 106413977, 106428251, 106429286, 106438218, 106447819, 106449102, 111202035, 111215193), as in step 1 of reaction sequence 5.
Step 2: Citrate => cis-Aconitate. Reaction R01325 (106347211, 106349751, 106351933, 106361295, 106389431, 106402980, 106405661, 106414482, 106426747, 106429506, 106439784, 106442404, 125583762), as in step 2 of reaction sequence 5.
Step 3: cis-Aconitate => Isocitrate. Reaction R01900 (106347211, 106349751, 106351933, 106361295, 106389431, 106402980, 106405661, 106414482, 106426747, 106429506, 106439784, 106442404, 125583762), as in step 2 of reaction sequence 5.
Step 4: Isocitrate => Glyoxylate. Isocitrate <=> Succinate + Glyoxylate (R00479, EC 4.1.3.1). Catalysed by isocitrate/methylisocitrate lyase: 106389063, 106439648, 106445986.
Step 5: Acetyl-CoA + Glyoxylate <=> (S)-Malate. (S)-Malate + CoA <=> Acetyl-CoA + H2O + Glyoxylate (R00472, EC 2.3.3.9). Catalysed by malate synthase: 106424075.
Step 6: (S)-Malate <=> Oxaloacetate. Reaction R00342 (106366626, 106366627, 106371017, 106371018, 106371475, 106399170, 106424310, 106432835, 111200414, 106345918, 106360426, 106368823, 106375313, 106382950, 106385336, 106392118, 106395698, 106411165, 106419426, 106435055, 106436431, 106440395, 106446447, 106448011, 106451158, 106451462, 106451463, 106451596, 111198961, 125597624), as in step 10 of reaction sequence 5.

[Reaction sequence 8]
Step 1: Phosphoenolpyruvate => Oxaloacetate. Reaction R00345 (106347139, 106347257, 106355882, 106357095, 106360421, 106377292, 106386239, 106389197, 106391718, 106391948, 106397771, 106401322, 106402989, 106409956, 106423444, 106439388, 106447588, 106450613, 125575183), as in step 1 of reaction sequence 6.
Step 2: Oxaloacetate <=> (S)-Malate. (S)-Malate + NADP+ <=> Oxaloacetate + NADPH + H+ (R00343, EC 1.1.1.82). Catalysed by malate dehydrogenase (NADP+): 106387162, 106388230, 106420432, 106435080, 106435756.
Step 3: (S)-Malate <=> Pyruvate + CO2. (S)-Malate + NADP+ <=> Pyruvate + CO2 + NADPH + H+ (R00216, EC 1.1.1.40). Catalysed by malate dehydrogenase (oxaloacetate-decarboxylating)(NADP+): 106348556, 106348759, 106353545, 106357581, 106358527, 106383016, 106383609, 106429922, 106433358, 125576639.
Step 4: Pyruvate => Phosphoenolpyruvate. Reaction R00206 (106352550, 106380628, 106400973, 106440038, 106445812), as in step 8 of reaction sequence 6.

[Reaction sequence 9]
Step 1: Glycine + Lipoylprotein <=> [Protein]-S8-aminomethyldihydrolipoyllysine + CO2 (R03425, EC 1.4.4.2). Catalysed by glycine cleavage system P protein (glycine dehydrogenase): 106364306, 106368767, 125609071.
Step 2: [Protein]-S8-aminomethyldihydrolipoyllysine + Tetrahydrofolate <=> Dihydrolipoylprotein + 5,10-Methylenetetrahydrofolate + Ammonia (R04125, EC 2.1.2.10). Catalysed by glycine cleavage system T protein (aminomethyltransferase): 106362172, 106413869, 106415143, 106415220, 106415453, 106435836.
Step 3: Dihydrolipoylprotein => Lipoylprotein. Dihydrolipoylprotein + NAD+ <=> Lipoylprotein + NADH + H+ (R03815, EC 1.8.1.4). Catalysed by dihydrolipoyl dehydrogenase: 106346399, 106358154, 106406428, 106418392, 106439448, 106446625, 106452089, 111207106, 111213442, 125574820, 125574907.
Step 4: From the substrate of step 2: Glycine + Tetrahydrofolate => Ammonia + 5,10-Methylenetetrahydrofolate. Reaction R01221 (106364306, 106368767, 125609071, 106346399, 106358154, 106406428, 106418392, 106439448, 106446625, 106452089, 111207106, 111213442, 125574820, 125574907, 106362172, 106413869, 106415143, 106415220, 106415453, 106435836, 106353719, 106361639, 106366979, 106367127, 106373581, 106389715, 106404197, 106418951, 106436238, 106437848, 106445605, 111205065, 125585468, 125587646, 125600518, 125600521, 125608734, 125609324), as in step 10 of reaction sequence 2.

[Reaction sequence 10]
Step 1: 3-Phospho-D-glycerate => 3-Phosphonooxypyruvate. 3-Phospho-D-glycerate + NAD+ <=> 3-Phosphonooxypyruvate + NADH + H+ (R01513, EC 1.1.1.95). Catalysed by D-3-phosphoglycerate dehydrogenase / 2-oxoglutarate reductase: 106357431, 106358583, 106361038, 106361060, 106380661, 106387631, 106390188, 106391531, 106393967, 106424462, 106441132, 111204546, 111207119, 111207771.
Step 2: 3-Phosphonooxypyruvate => O-Phospho-L-serine. O-Phospho-L-serine + 2-Oxoglutarate <=> 3-Phosphonooxypyruvate + L-Glutamate (R04173, EC 2.6.1.52). Catalysed by phosphoserine aminotransferase: 106348214, 106361282, 106366377, 106401135, 106436619, 125583792.
Step 3: O-Phospho-L-serine => L-Serine. O-Phospho-L-serine + H2O <=> L-Serine + Orthophosphate (R00582, EC 3.1.3.3). Catalysed by phosphoserine phosphatase: 106346918, 106361984, 106387677, 106427145.

[Reaction sequence 11]
Step 1: L-Serine => O-Acetyl-L-serine. L-Serine + Acetyl-CoA <=> O-Acetyl-L-serine + CoA (R00586, EC 2.3.1.30). Catalysed by serine O-acetyltransferase: 106348213, 106354107, 106361236, 106371480, 106372558, 106387460, 106396443, 106402810, 106412042, 106412334, 106429085, 106429086, 106432822, 106436355, 106452342, 111211937.
Step 2: O-Acetyl-L-serine + Hydrogen sulfide => L-Cysteine. O-Acetyl-L-serine + Hydrogen sulfide <=> L-Cysteine + Acetate (R00897, EC 2.5.1.47). Catalysed by cysteine synthase: 106345635, 106345637, 106348647, 106360617, 106360889, 106367777, 106369206, 106372722, 106382226, 106388816, 106388817, 106391818, 106396169, 106415385, 106429290, 106435443, 106439002, 106445127, 106447100, 106447111, 106453075, 111198691, 111209110, 111213642, 125577701, 125593275, 125593277; L-3-cyanoalanine synthase/ cysteine synthase: 106393304, 106396803, 106415606, 106415702, 106415710, 106444997.

[Reaction sequence 12 (genes listed for only part of it)]
Step 1: Propanoyl-CoA => Propenoyl-CoA. Propanoyl-CoA + Oxygen <=> Propenoyl-CoA + Hydrogen peroxide (R12356, EC 1.3.3.6). Catalysed by acyl-CoA oxidase: 106348000, 106367680, 106388108, 106388175, 106390738, 106401291, 106401308, 106401309, 106402802, 106406258, 106414551, 106427050, 106427073, 106427074, 106437075, 106437449, 106437859, 106441260, 106445649, 111212065.
Step 2: Propenoyl-CoA => 3-Hydroxypropionyl-CoA. Reaction R03045. No gene is listed for this step.
Step 3: 3-Hydroxypropionyl-CoA => 3-Hydroxypropanoate. 3-Hydroxypropanoate + CoA <=> 3-Hydroxypropionyl-CoA + H2O (R03158, EC 3.1.2.4). Catalysed by 3-hydroxyisobutyryl-CoA hydrolase: 106353115, 106359388, 106362215, 106362216, 106364120, 106377261, 106381825, 106390014, 106406112, 106413377, 106427000, 106436898, 106442862, 106445802, 106446121, 106446944, 106446950, 106446951, 106451536, 106451537, 106452578, 111197809, 111198001, 111198232, 125585233, 125591411, 125606632.
Step 4: 3-Hydroxypropanoate => 3-Oxopropanoate. 3-Hydroxypropanoate + NAD+ <=> 3-Oxopropanoate + NADH + H+ (R01608, EC 1.1.1.59). Catalysed by 3-hydroxyisobutyrate/3-hydroxypropionate dehydrogenase: 106360992, 106427509, 125594720.
Step 5: 3-Oxopropanoate => Acetyl-CoA. 3-Oxopropanoate + CoA + NAD+ <=> Acetyl-CoA + CO2 + NADH + H+ (R00705, EC 1.2.1.18, 1.2.1.27). Catalysed by malonate-semialdehyde dehydrogenase (acetylating) / methylmalonate-semialdehyde dehydrogenase: 106366366, 106410724. Alternatively: 3-Oxopropanoate + CoA + NADP+ <=> Acetyl-CoA + CO2 + NADPH + H+ (R00706, EC 1.2.1.18). Catalysed by malonate-semialdehyde dehydrogenase (acetylating) / methylmalonate-semialdehyde dehydrogenase: 106366366, 106410724.

[Further reactions]
- Acetyl-CoA => Malonyl-CoA. ATP + Acetyl-CoA + HCO3- <=> ADP + Orthophosphate + Malonyl-CoA (R00742, EC 6.4.1.2). Catalysed by acetyl-CoA carboxylase, biotin carboxylase subunit: 106346212, 106350529, 106418201, 106420201; acetyl-CoA carboxylase carboxyl transferase subunit alpha: 106354758, 106354759, 106427748, 106438168, 106451057, 106451060; acetyl-CoA carboxylase carboxyl transferase subunit beta: accD (11542019); acetyl-CoA carboxylase biotin carboxyl carrier protein: 106354458, 106368252, 106368253, 106372160, 106423632, 106424680, 106424730, 106426876, 106431970, 106432607, 111204323, 111211003, 125584106.
- Succinate semialdehyde <=> 4-Hydroxybutanoic acid. 4-Hydroxybutanoic acid + NADP+ <=> Succinate semialdehyde + H+ + NADPH (R09281, EC 1.1.1.-). Catalysed by glyoxylate/succinic semialdehyde reductase: 106346856, 106367684, 106430323, 106447268.
- Acetoacetyl-CoA <=> Acetyl-CoA. 2 Acetyl-CoA <=> CoA + Acetoacetyl-CoA (R00238, EC 2.3.1.9). Catalysed by acetyl-CoA C-acetyltransferase: 106348972, 106365822, 106374831, 106418172, 106428091, 106432027, 111198714, 111212455, 125596399.
- Acetate => Acetyl-CoA. ATP + Acetate + CoA <=> AMP + Diphosphate + Acetyl-CoA (R00235, EC 6.2.1.1). Catalysed by acetyl-CoA synthetase: 106420757, 106446375; acetate/butyrate---CoA ligase: 106401277, 106452074.
- Formate + Tetrahydrofolate => 10-Formyltetrahydrofolate. Tetrahydrofolate + Formate + ATP <=> ADP + Orthophosphate + 10-Formyltetrahydrofolate (R00943, EC 6.3.4.3). Catalysed by formate--tetrahydrofolate ligase: 106368826, 106405654, 125608916, 125610100.
- 5,10-Methylenetetrahydrofolate => 5-Methyltetrahydrofolate. 5-Methyltetrahydrofolate + NAD+ <=> 5,10-Methylenetetrahydrofolate + NADH + H+ (R07168, EC 1.5.1.54). Catalysed by methylenetetrahydrofolate reductase (NADH): 106353133, 106368417, 106391805, 106396447, 106396491, 106405655, 106414932, 106429264, 111215188.
- Glycerone => Glycerone phosphate. ATP + Glycerone <=> ADP + Glycerone phosphate (R01011, EC 2.7.1.29). Catalysed by triose/dihydroxyacetone kinase / FAD-AMP lyase (cyclizing): 106360538.
- Oxaloacetate => Phosphoenolpyruvate. ATP + Oxaloacetate <=> ADP + Phosphoenolpyruvate + CO2 (R00341, EC 4.1.1.49). Catalysed by phosphoenolpyruvate carboxykinase (ATP): 106348105, 106348189, 106382945, 106398503, 106407681, 106426236, 106426853, 106436992, 125588937.
- D-Ribose 5-phosphate <=> 5-Phospho-alpha-D-ribose 1-diphosphate. ATP + D-Ribose 5-phosphate <=> AMP + 5-Phospho-alpha-D-ribose 1-diphosphate (R01049, EC 2.7.6.1). Catalysed by ribose-phosphate pyrophosphokinase: 106379176, 106429305, 106429574, 106437126, 106437498, 111205062.
- 2-Oxoglutarate <=> L-Glutamate. L-Glutamate + NADP+ + H2O <=> 2-Oxoglutarate + Ammonia + NADPH + H+ (R00248, EC 1.4.1.3). Catalysed by glutamate dehydrogenase (NAD(P)+): 106380505, 106387772, 106391341, 106405868, 106405869, 106418008, 106419380, 106422789, 106429311, 106433071, 106438380, 106443238, 106445317, 106446075, 125581531.
- Pyruvate => Acetyl-CoA. Pyruvate + CoA + NAD+ <=> Acetyl-CoA + CO2 + NADH + H+ (R00209, EC 1.2.1.104). Catalysed by pyruvate dehydrogenase E1 component subunit alpha: 106347227, 106352549, 106367599, 106370897, 106371042, 106372897, 106376756, 106377350, 106396486, 106400475, 106400477, 106429559, 106433401, 106450194, 125575234, 125576506; pyruvate dehydrogenase E1 component subunit beta: 106346079, 106361169, 106361600, 106362438, 106366390, 106367361, 106372077, 106375942, 106387520, 106387901, 106406527; dihydrolipoyl dehydrogenase: 106346399, 106358154, 106406428, 106418392, 106439448, 106446625, 106452089, 111207106, 111213442, 125574820, 125574907; pyruvate dehydrogenase E2 component (dihydrolipoyllysine-residue acetyltransferase): 106345655, 106345762, 106348460, 106349412, 106367039, 106382003, 106389162, 106390448, 106390709, 106390711, 106416141, 106418616, 106445677, 106448576, 111213384, 125609061.
- Butanoyl-CoA => Crotonoyl-CoA. Butanoyl-CoA + FAD <=> FADH2 + Crotonoyl-CoA (R01175, EC 1.3.3.6). Catalysed by acyl-CoA oxidase: 106348000, 106367680, 106388108, 106388175, 106390738, 106401291, 106401308, 106401309, 106402802, 106406258, 106414551, 106427050, 106427073, 106427074, 106437075, 106437449, 106437859, 106441260, 106445649, 111212065.
- (S)-3-Hydroxybutanoyl-CoA <=> Acetoacetyl-CoA. (S)-3-Hydroxybutanoyl-CoA + NADP+ <=> Acetoacetyl-CoA + NADPH + H+ (R01976, EC 1.1.1.157). Catalysed by 3-hydroxybutyryl-CoA dehydrogenase: 106402238, 106406641, 125597284.
- D-Glyceraldehyde 3-phosphate => 3-Phospho-D-glycerate. D-Glyceraldehyde 3-phosphate + NADP+ + H2O <=> 3-Phospho-D-glycerate + NADPH + H+ (R01058, EC 1.2.1.9). Catalysed by glyceraldehyde-3-phosphate dehydrogenase (NADP+): 106365781, 106368617, 106446528, 106446634.
- 2-Oxoglutarate => Succinyl-CoA. 2-Oxoglutarate + CoA + NAD+ <=> Succinyl-CoA + CO2 + NADH + H+ (R08549, EC 1.2.1.105). Catalysed by 2-oxoglutarate dehydrogenase E1 component: 106348097, 106348184, 106352893, 106366683, 106425222, 125588881; dihydrolipoyl dehydrogenase: 106346399, 106358154, 106406428, 106418392, 106439448, 106446625, 106452089, 111207106, 111213442, 125574820, 125574907; 2-oxoglutarate dehydrogenase E2 component (dihydrolipoamide succinyltransferase): 106345997, 106347319, 106350074, 106353595, 106362170, 106371324, 106390036, 106411033, 106413867, 106420815, 106421000, 111201421, 111211582.
- alpha-D-Glucose 6-phosphate <=> beta-D-Fructose 6-phosphate (R02740, EC 5.3.1.9). Catalysed by glucose-6-phosphate isomerase: 106348917, 106396827, 106406319, 106435192, 106440787, 106442156, 125578575.
- L-Serine => Ammonia + Pyruvate. L-Serine <=> Pyruvate + Ammonia (R00220, EC 4.3.1.19). Catalysed by threonine dehydratase: 106346190, 106349704, 106388975, 106410269, 106427957, 106439173.
- Formate => CO2. Formate + NAD+ <=> H+ + CO2 + NADH (R00519, EC 1.17.1.9). Catalysed by formate dehydrogenase: 106367204, 106372119, 106418386, 106429915.
- D-Gluconic acid => 6-Phospho-D-gluconate. ATP + D-Gluconic acid <=> ADP + 6-Phospho-D-gluconate (R01737, EC 2.7.1.12). Catalysed by gluconokinase: 106351490, 106360744.
- Formaldehyde => Formate. S-Formylglutathione + H2O <=> Formate + Glutathione (R00527, EC 3.1.2.12). Catalysed by S-formylglutathione hydrolase: 106396216.
- Formaldehyde => Formate. S-(Hydroxymethyl)glutathione + NAD+ <=> S-Formylglutathione + NADH + H+ (R06983, EC 1.1.1.284). Catalysed by S-(hydroxymethyl)glutathione dehydrogenase / alcohol dehydrogenase: 106358171, 106363065, 106371056, 106373131, 106381258, 106386401, 106410687, 106418151, 106425882, 106434208, 106434209, 106437038, 106443425, 106452056, 106453552, 106453986, 111210020.
- Formamide => Formate + Ammonia. Formamide + H2O <=> Formate + Ammonia (R00524, EC 3.5.1.49). Catalysed by formamidase: 106389037, 106389913, 106426854, 106426855, 111214291, 111214295.

This pathway is Carbon metabolism - Brassica napus (rape).
KEGG pathway bna01200

[Modules complete in this genome]
- Serine biosynthesis, glycerate-3P => serine (M00020)
- Cysteine biosynthesis, serine => cysteine (M00021)
- Citrate cycle, first carbon oxidation, oxaloacetate => 2-oxoglutarate (M00010)
- Citrate cycle, second carbon oxidation, 2-oxoglutarate => oxaloacetate (M00011)
- Glyoxylate cycle (M00012)
- Glycolysis, core module involving three-carbon compounds (M00002)
- Pentose phosphate pathway (Pentose phosphate cycle) (M00004)
- PRPP biosynthesis, ribose-5P => PRPP (M00005)
- Pentose phosphate pathway, oxidative phase, glucose-6P => ribulose-5P (M00006)
- Glycolysis (Embden-Meyerhof pathway), glucose => pyruvate (M00001)
- Pentose phosphate pathway, non-oxidative phase, fructose-6P => ribose-5P (M00007)
- Citrate cycle (TCA cycle, Krebs cycle) (M00009)
- C4-dicarboxylic acid cycle, phosphoenolpyruvate carboxykinase type (M00170)
- C4-dicarboxylic acid cycle, NAD - malic enzyme type (M00171)
- C4-dicarboxylic acid cycle, NADP - malic enzyme type (M00172)
- Glycine cleavage system (M00621)
- Photorespiration (M00532)
- CAM (Crassulacean acid metabolism), dark (M00168)
- Pyruvate oxidation, pyruvate => acetyl-CoA (M00307)
- Reductive pentose phosphate cycle (Calvin cycle) (M00165)
- CAM (Crassulacean acid metabolism), light (M00169)
